A KEGG organism pathway
Organism: Brachyspira pilosicoli P43/6/78 (Prokaryotes > Bacteria > Spirochaetota > Brachyspira)
The steps and any description are KEGG's general ones. This genome's genes are matched to them by orthology.
Only part of this genome's gene assignments is listed here.

[Reaction sequence 1 (genes listed for only part of it)]
1) Phosphoenolpyruvate + D-Erythrose 4-phosphate => 2-Dehydro-3-deoxy-D-arabino-heptonate 7-phosphate. Phosphoenolpyruvate + D-Erythrose 4-phosphate + H2O <=> 2-Dehydro-3-deoxy-D-arabino-heptonate 7-phosphate + Orthophosphate (R01826, EC 2.5.1.54). Catalysed by 3-deoxy-7-phosphoheptulonate synthase: BPP43_07440, BPP43_10990.
2) 2-Dehydro-3-deoxy-D-arabino-heptonate 7-phosphate => 3-Dehydroquinate. 2-Dehydro-3-deoxy-D-arabino-heptonate 7-phosphate <=> 3-Dehydroquinate + Orthophosphate (R03083, EC 4.2.3.4). Catalysed by 3-dehydroquinate synthase: BPP43_07160.
3) 3-Dehydroquinate <=> 3-Dehydroshikimate. 3-Dehydroquinate <=> 3-Dehydroshikimate + H2O (R03084, EC 4.2.1.10). Catalysed by 3-dehydroquinate dehydratase I: BPP43_08210.
4) 3-Dehydroshikimate <=> Shikimate. Reaction R02413.
5) Shikimate => Shikimate 3-phosphate. ATP + Shikimate <=> ADP + Shikimate 3-phosphate (R02412, EC 2.7.1.71). Catalysed by shikimate kinase: BPP43_09700.
6) Shikimate 3-phosphate <=> 5-O-(1-Carboxyvinyl)-3-phosphoshikimate. Phosphoenolpyruvate + Shikimate 3-phosphate <=> Orthophosphate + 5-O-(1-Carboxyvinyl)-3-phosphoshikimate (R03460, EC 2.5.1.19). Catalysed by 3-phosphoshikimate 1-carboxyvinyltransferase: BPP43_03755.
7) 5-O-(1-Carboxyvinyl)-3-phosphoshikimate => Chorismate. 5-O-(1-Carboxyvinyl)-3-phosphoshikimate <=> Chorismate + Orthophosphate (R01714, EC 4.2.3.5). Catalysed by chorismate synthase: BPP43_06285.

[Reaction sequence 2]
1) Chorismate <=> Prephenate (R01715, EC 5.4.99.5). Catalysed by chorismate mutase / prephenate dehydratase: BPP43_09695.
2) Prephenate <=> 3-(4-Hydroxyphenyl)pyruvate. Prephenate + NAD+ <=> 3-(4-Hydroxyphenyl)pyruvate + CO2 + NADH + H+ (R01728, EC 1.3.1.12). Catalysed by prephenate dehydrogenase: BPP43_05245.
3) 3-(4-Hydroxyphenyl)pyruvate <=> L-Tyrosine. L-Tyrosine + 2-Oxoglutarate <=> 3-(4-Hydroxyphenyl)pyruvate + L-Glutamate (R00734, EC 2.6.1.1, 2.6.1.9). Catalysed by aspartate aminotransferase: BPP43_01730; histidinol-phosphate aminotransferase: BPP43_00120.

[Further reactions]
  Indoleglycerol phosphate <=> L-Tryptophan. L-Serine + Indoleglycerol phosphate <=> L-Tryptophan + D-Glyceraldehyde 3-phosphate + H2O (R02722, EC 4.2.1.20). Catalysed by tryptophan synthase beta chain: BPP43_03190.
  Prephenate => Phenylpyruvate. Prephenate <=> Phenylpyruvate + H2O + CO2 (R01373, EC 4.2.1.51). Catalysed by chorismate mutase / prephenate dehydratase: BPP43_09695.
  Phenylpyruvate <=> L-Phenylalanine. L-Phenylalanine + 2-Oxoglutarate <=> Phenylpyruvate + L-Glutamate (R00694, EC 2.6.1.1, 2.6.1.9). Catalysed by aspartate aminotransferase: BPP43_01730; histidinol-phosphate aminotransferase: BPP43_00120.
  L-Arogenate => L-Phenylalanine. L-Arogenate <=> L-Phenylalanine + H2O + CO2 (R00691, EC 4.2.1.51). Catalysed by chorismate mutase / prephenate dehydratase: BPP43_09695.
  Indoleglycerol phosphate <=> Indole. Indoleglycerol phosphate <=> Indole + D-Glyceraldehyde 3-phosphate (R02340, EC 4.2.1.20). Catalysed by tryptophan synthase beta chain: BPP43_03190.
  Indole => L-Tryptophan. L-Serine + Indole <=> L-Tryptophan + H2O (R00674, EC 4.2.1.20). Catalysed by tryptophan synthase beta chain: BPP43_03190.

Name of this pathway: Phenylalanine, tyrosine and tryptophan biosynthesis - Brachyspira pilosicoli P43/6/78
KEGG pathway bpip00400
Class: Metabolism > Amino acid metabolism
